iHN637_Glucose (FrekMown/chemocobra): Glycolysis / Gluconeogenesis
Organism: an organism or community that the file does not name
13 reactions and 19 genes.
The model file names no subsystems; reactions are grouped by the subsystem or pathway that their identifiers have in BiGG, VMH, KEGG or MetaCyc, so a group may be only a fragment of its pathway.

1. Alcohol dehydrogenase (ethanol, NADP), EC 1.1.1.1, 1.1.1.184, 1.1.1.2
   Acetaldehyde + H+ + NADPH -> Ethanol + NADP+  (cytosol)
   Genes: CLJU_RS12245

2. Enolase, EC 4.2.1.11
   D-Glycerate 2-phosphate <-> H2O + Phosphoenolpyruvate  (cytosol)
   Genes: eno [CLJU_RS19255]

3. Pyruvate kinase, EC 2.7.1.40
   ADP + H+ + Phosphoenolpyruvate -> ATP + Pyruvate  (cytosol)
   Genes: CLJU_RS01595

4. Glycine-cleavage complex, EC 1.8.1.4
   Dihydrolipolprotein + NAD+ -> H+ + Lipoylprotein + NADH  (cytosol)
   Genes: (CLJU_RS11890 or CLJU_RS18485) and (CLJU_RS11880 and CLJU_RS11885) and CLJU_RS18515

5. Hexokinase (D-glucose:ATP), EC 2.7.1.1, 2.7.1.2
   ATP + D-Glucose -> ADP + D-Glucose 6-phosphate + H+  (cytosol)
   Genes: CLJU_RS10220

6. Glucose-6-phosphate isomerase, EC 5.3.1.9
   D-Glucose 6-phosphate <-> D-Fructose 6-phosphate  (cytosol)
   Genes: CLJU_RS18285

7. Phosphofructokinase, EC 2.7.1.11
   ATP + D-Fructose 6-phosphate -> ADP + D-Fructose 1,6-bisphosphate + H+  (cytosol)
   Genes: CLJU_RS01590 or CLJU_RS12705

8. Fructose-bisphosphate aldolase, EC 4.1.2.13
   D-Fructose 1,6-bisphosphate <-> Dihydroxyacetone phosphate + Glyceraldehyde 3-phosphate  (cytosol)
   Genes: CLJU_RS01375

9. Triose-phosphate isomerase, EC 5.3.1.1
   Dihydroxyacetone phosphate <-> Glyceraldehyde 3-phosphate  (cytosol)
   Genes: CLJU_RS19265

10. Glyceraldehyde-3-phosphate dehydrogenase, EC 1.2.1.12, 1.2.1.59
   Glyceraldehyde 3-phosphate + NAD+ + Phosphate <-> 3-Phospho-D-glyceroyl phosphate + H+ + NADH  (cytosol)
   Genes: CLJU_RS19275 or CLJU_RS06580

11. Phosphoglycerate kinase, EC 2.7.2.3
   3-Phospho-D-glycerate + ATP <-> 3-Phospho-D-glyceroyl phosphate + ADP  (cytosol)
   Genes: pgk [CLJU_RS19270]

12. Fructose-bisphosphatase, EC 3.1.3.11
   D-Fructose 1,6-bisphosphate + H2O -> D-Fructose 6-phosphate + Phosphate  (cytosol)
   Genes: CLJU_RS14330

13. Phosphoglycerate mutase, EC 5.4.2.1, 5.4.2.11, 5.4.2.12
   D-Glycerate 2-phosphate <-> 3-Phospho-D-glycerate  (cytosol)
   Genes: CLJU_RS19260